Lactobacillus_salivarius (ChildrenGutMicrobialGEMs): Nicotinate and nicotinamide metabolism
Organism: Ligilactobacillus salivarius
8 reactions.

reaction | equation | compartment | EC | gene rule | PMID
Nicotinamide amidohydrolase | H2O + Nicotinamide -> NH3 + Niacin | cyrosol | 3.5.1.19 | - | -
Nicotinate D-ribonucleotide:pyrophosphate phosphoribosyltransferase | PPi + Nicotinate ribonucleotide <-> H+ + PRPP + Niacin | cyrosol | 2.4.2.11 | - | -
Nicotinate-nucleotide:pyrophosphate phosphoribosyltransferase | 2 H+ + PRPP + Quinolinate -> PPi + CO2 + Nicotinate ribonucleotide | cyrosol | 2.4.2.19 | unknown gene | -
ATP:nicotinamide-nucleotide adenylyltransferase | ATP + Nicotinate ribonucleotide <-> PPi + Deamido-NAD | cyrosol | 2.7.7.1 | - | -
Deamino-NAD+:ammonia ligase (AMP-forming) | ATP + NH3 + Deamido-NAD -> PPi + AMP + NAD | cyrosol | 6.3.1.5 | - | -
ATP:NAD+ 2'-phosphotransferase | ATP + NAD <-> ADP + NADP | cyrosol | 2.7.1.23 | - | -
L-aspartate:NAD+ oxidoreductase (deaminating) | NAD + L-Aspartate -> 2 H+ + NADH + Iminoaspartate | cyrosol | 1.4.1.21 | unknown gene | -
quinolinate synthase | Glycerone-phosphate + Iminoaspartate -> H+ + 2 H2O + Phosphate + Quinolinate | cyrosol | 2.5.1.72 | unknown gene | -